Model Exported from COBRA Toolbox (emilpaulitz/PCM): MetaCyc:NAD salvage pathway V (PNC V cycle)
Organism: an organism or community that the file does not name
4 reactions.

- H2O, water + Adenosine 5-triphosphate + Glutamine + Deamino-NAD+ -> Adenosine 5-monophosphate + Diphosphate, Pyrophosphate + Glutamate + H+, proton + NAD+ in the chloroplast. deamido-NAD+:L-glutamine amido-ligase (AMP-forming), no gene assigned. Evidence and GPR from Uniprot or BRENDA
- H2O, water + H+, proton + Nicotinamide -> Nicotinate + Ammonia in the chloroplast. nicotinamide amidohydrolase, no gene assigned. Evidence and GPR from Uniprot or BRENDA
- H2O, water + Adenosine 5-triphosphate + Nicotinate + 5-Phosphoribosyl 1-pyrophosphate -> Adenosine 5-diphosphate + Orthophosphate + Diphosphate, Pyrophosphate + H+, proton + Nicotinic acid ribonucleotide in the chloroplast. 5-phospho-alpha-D-ribose 1-diphosphate:nicotinate ligase (ADP, diphosphate-forming), no gene assigned. Evidence and GPR from Uniprot or BRENDA
- Adenosine 5-triphosphate + H+, proton + Nicotinic acid ribonucleotide -> Diphosphate, Pyrophosphate + Deamino-NAD+ in the chloroplast. ATP:nicotinamide-nucleotide adenylyltransferase, no gene assigned. Evidence and GPR from Uniprot or BRENDA